Pathway: Monobactam biosynthesis - Stenotrophomonas sp. LM091
KEGG pathway slm00261
Organism: Stenotrophomonas sp. LM091 (Prokaryotes > Bacteria > other Gammaproteobacteria > Stenotrophomonas)
Derived from the reference map by orthology, which does not show that the pathway is active here.
Class: Metabolism > Biosynthesis of other secondary metabolites

Reactions
  L-Aspartate => 4-Phospho-L-aspartate. ATP + L-Aspartate <=> ADP + 4-Phospho-L-aspartate (R00480, EC 2.7.2.4). Catalysed by bifunctional aspartokinase / homoserine dehydrogenase 1: BIZ42_18030; bifunctional diaminopimelate decarboxylase / aspartate kinase: BIZ42_14370.
  Pyruvate + L-Aspartate 4-semialdehyde => (2S,4S)-4-Hydroxy-2,3,4,5-tetrahydrodipicolinate. L-Aspartate 4-semialdehyde + Pyruvate <=> (2S,4S)-4-Hydroxy-2,3,4,5-tetrahydrodipicolinate + H2O (R10147, EC 4.3.3.7). Catalysed by 4-hydroxy-tetrahydrodipicolinate synthase: BIZ42_16765.
  (2S,4S)-4-Hydroxy-2,3,4,5-tetrahydrodipicolinate => 2,3,4,5-Tetrahydrodipicolinate. 2,3,4,5-Tetrahydrodipicolinate + NAD+ + H2O <=> (2S,4S)-4-Hydroxy-2,3,4,5-tetrahydrodipicolinate + NADH + H+ (R04198, EC 1.17.1.8). Catalysed by 4-hydroxy-tetrahydrodipicolinate reductase: BIZ42_18280.
  (2S,4S)-4-Hydroxy-2,3,4,5-tetrahydrodipicolinate => 2,3,4,5-Tetrahydrodipicolinate. 2,3,4,5-Tetrahydrodipicolinate + NADP+ + H2O <=> (2S,4S)-4-Hydroxy-2,3,4,5-tetrahydrodipicolinate + NADPH + H+ (R04199, EC 1.17.1.8). Catalysed by 4-hydroxy-tetrahydrodipicolinate reductase: BIZ42_18280.

Other genes on the map
  BIZ42_03885: aspartate-semialdehyde dehydrogenase [K00133; EC 1.2.1.11]
